Reactions with no subsystem in Gardnerella vaginalis
Subsystem of 2702.107 (emmamglass/Gardnerella_Pangenome), a genome-scale metabolic model of Gardnerella vaginalis. It holds 107 reactions and 72 genes.
Gene identifiers with a prefix, such as rpd:RPD_1153, appear to be sequence matches in KEGG and can belong to other species.

1. ATP:adenylylsulfate 3'-phosphotransferase (rxn03372_c), EC 2.7.1.25
   Adenylylselenate + ATP ⇌ 3'-Phosphoadenylylselenate + ADP + H+  (cytosol)
   Genes: rpd:RPD_1153 or gak:X907_0578 or pmob:HG718_01310 or abq:ABAZ39_06030 or rpe:RPE_1761 or azt:TSH58p_03810

2. Pled (rxn26310_c), EC 2.7.7.65
   2 GTP ⇌ cdiGMP + 2 PPi + 2 H+  (cytosol)
   Genes: bsed:DN745_08300 or mbu:Mbur_1899 or gba:J421_2715 or pcay:FRD00_28285 or bmx:BMS_2753 or cap:CLDAP_13880

3. Monocarboxylic acid amide amidohydrolase (rxn06522_c), EC 3.5.1.4
   Monocarboxylic acid amide + H2O ⇌ Carboxylic acid + NH3  (cytosol)
   Genes: vei:Veis_0353 or lagg:B0E33_10030

4. tRNA-guanine:queuine tRNA-ribosyltransferase (rxn06485_c), EC 2.4.2.29
   Base Q + tRNA guanine ⇌ tRNA queuine + Guanine  (cytosol)
   Genes: gvh:HMPREF9231_0066

5. Atp R Mevalonate 5 Phosphotransferase (rxn31430_c)
   2 Mevalonic acid + 9 ATP → 9 5-phosphomevalonate + 9 ADP + 11 H+  (cytosol)
   Genes: gvh:HMPREF9231_0383

6. dTDPglucose 4-epimerase (rxn32605_c), EC 5.1.3.2
   dTDPglucose ⇌ dTDP-galactose  (cytosol)
   Genes: con:TQ29_09885 or gvg:HMPREF0421_21174

7. ATP:N-acetyl-D-glucosamine 1-phosphotransferase (rxn15882_c), EC 2.7.1.162
   N-Acetyl-beta-D-glucosamine + ATP ⇌ 2-acetamido-2-deoxy-1-O-phosphonato-alpha-D-glucopyranose + ADP + H+  (cytosol)
   Genes: mro:MROS_1678

8. L-lysine:[tRNA(Ile2)]-cytidine34 ligase (AMP-forming) (rxn16439_c), EC 6.3.4.19
   [tRNA(Ile2)]-cytidine34 + L-Lysine + ATP ⇌ [tRNA(Ile2)]-lysidine34 + H2O + PPi + AMP  (cytosol)
   Genes: dge:Dgeo_0991 or gvg:HMPREF0421_20440

9. Udp-Glucose:1,2-Diacyl-3-O-(Alpha-D-Glucopyranosyl)-Sn-Glycerol (1->2) Glucosyltransferase (rxn06869_c), EC 2.4.1.208
   1,2-Diacyl-3-O-(alpha-D-glucopyranosyl)-sn-glycerol + UDP-glucose ⇌ Glcalpha1->2Glcalpha1->3acyl2Gro + UDP  (cytosol)
   Genes: fma:FMG_0874

10. N-Acetylmuramoyl-Ala amidohydrolase (rxn02875_c), EC 3.5.1.28
   N-Acetylmuramoyl-Ala + H2O ⇌ N-Acetyl-D-muramoate + L-Alanine  (cytosol)
   Genes: aft:BBF96_05200 or lagl:BEN83_03485 or cth:Cthe_0605 or btm:MC28_3152 or aur:HMPREF9243_1865

11. Protein synthesis (B. subtilis) (rxn05296_c)
   0.2801 L-Asparagine + 0.4928 L-Glutamate + 0.7723 Glycine + 0.5051 L-Alanine + 0.6114 L-Lysine + 0.2801 L-Aspartate + 0.3653 L-Arginine + 0.4928 L-Glutamine + 0.4091 L-Serine + 0.2145 L-Methionine + 0.1028 L-Tryptophan + 0.3329 L-Phenylalanine + 0.2097 L-Tyrosine + 0.1073 L-Cysteine + 0.6555 L-Leucine + 0.1546 L-Histidine + 0.3041 L-Proline + 0.5807 L-Valine + 0.3526 L-Threonine + 0.5107 L-Isoleucine ⇌ Protein  (cytosol)

12. rxn05787 (rxn05787_c)
   Protein ⇌ L-Glutamyl-tRNA-Glu  (cytosol)

13. Glutamyl-tRNA synthetase, mitochondrial (rxn13032_c)
   ATP + L-Glutamate ⇌ PPi + AMP + L-Glutamyl-tRNA-Glu  (cytosol)

14. L Glutamate Trna Glu Ligase Amp Forming (rxn31475_c)
   33 ATP + 26 L-Glutamate + 12 tRNA-Glu ⇌ 22 PPi + 43 AMP + 39 H+ + 6 L-Glutamyl-tRNA-Glu  (cytosol)

15. Protein biosynthesis (protein_rxn)
   0.5 L-Alanine + 0.25 L-Arginine + 0.5 L-Asparagine + 0.5 L-Aspartate + 0.05 L-Cysteine + 0.25 L-Glutamine + 0.5 L-Glutamate + 0.5 Glycine + 0.05 L-Histidine + 0.5 L-Isoleucine + 0.5 L-Leucine + 0.5 L-Lysine + 0.25 L-Methionine + 0.5 L-Phenylalanine + 0.25 L-Proline + 0.5 L-Serine + 0.5 L-Threonine + 0.05 L-Tryptophan + 0.25 L-Tyrosine + 0.5 L-Valine + H2O + 20 ATP → Protein biosynthesis + 20 ADP + 20 Phosphate  (cytosol)

16. Biomass Reaction (biomass_GmNeg)
   0.4 Protein biosynthesis + 0.15 RNA transcription + 0.05 DNA replication + 0.05 Lipid + 0.2 Cofactor Pool + 20 H2O + 20 ATP → Biomass + 20 ADP + 20 Phosphate  (cytosol)

17. Cyanoglycoside glucohydrolase (rxn32425_c), EC 3.2.1.21
   Cyanoglycoside + H2O ⇌ Cyanohydrin + D-Glucose  (cytosol)
   Genes: noa:BKM31_32915 or now:GBF35_11770

18. B-Galactosidase (rxn29965_c), EC 3.2.1.108, 3.2.1.23
   D-Glucose + Galactose → LACT + H2O  (cytosol)
   Genes: gvh:HMPREF9231_1385 or alus:STSP2_02529 or bbp:BBPR_0482 or lrs:PX52LOC_03356 or gvg:HMPREF0421_21247

19. 3'(2'),5'-BISPHOSPHATE-NUCLEOTIDASE-RXN (rxn32810_c), EC 3.1.3.7
   Adenosine 3-5-bisphosphate + H2O → Phosphate + AMP  (cytosol)
   Genes: kst:KSMBR1_2007 or gvg:HMPREF0421_20492 or dal:Dalk_2742

20. Os03g0599800 protein (rxn21936_c), EC 5.4.99.30
   UDP-L-arabinofuranose ⇌ UDP-L-arabinose  (cytosol)
   Genes: lacy:A4V08_23345 or gvg:HMPREF0421_20414

21. Dolichyl-Diphosphooligosaccharide:Protein-L-Asparagine Oligopolysaccharidotransferase (rxn06620_c), EC 2.4.1.119, 2.4.99.18
   Protein asparagine + Oligosaccharide-PP-Dol ⇌ Glycoprotein with the oligosaccharide chain attached by N-glycosyl linkage to protein L-asparagine + Dolichyl diphosphate  (cytosol)
   Genes: ndv:NDEV_0103

22. 1,4-alpha-glucan branching enzyme / starch branching enzyme class II (SBE2-1) (rxn31229_c), EC 2.4.1.18
   2 Amylose ⇌ Starch  (cytosol)
   Genes: gvh:HMPREF9231_0586

23. [matodextrin has been excluded, C unbalanced]beta-amylase (BMY1) / 1,4-alpha-D-glucan maltohydrolase (rxn34305_c), EC 3.2.1.2
   H2O + Starch ⇌ Maltose  (cytosol)
   Genes: gvh:HMPREF9231_1307 or gvg:HMPREF0421_20579 or gvh:HMPREF9231_0650 or gvg:HMPREF0421_20224

24. Alpha-Amylase, Amy3, Putative / 1,4-Alpha-D-Glucan Glucanohydrolase, Putative (rxn31228_c), EC 3.2.1.1
   Starch ⇌ Dextrin  (cytosol)
   Genes: gvh:HMPREF9231_1307 or gvg:HMPREF0421_20579

25. Isomaltase (rxn34303_c), EC 3.2.1.10
   2 H2O + Dextrin ⇌ 2 ALPHA-D-GLUCOSE  (cytosol)
   Genes: gvg:HMPREF0421_20204

26. R06199 (rxn15596_c), EC 3.2.1.10, 3.2.1.3
   H2O + Dextrin ⇌ ALPHA-D-GLUCOSE  (cytosol)
   Genes: gvg:HMPREF0421_20204

27. ADP Glucose Pyrophosphorylase (rxn33894_c), EC 2.7.7.27
   50 ATP + 50 Glucose-1-phosphate ⇌ 50 ADP + 50 PPi + Starch  (cytosol)

28. Udp Glucose Nad 6 Oxidoreductase (rxn31394_c)
   H2O + NAD + UDP-glucose → UDPglucuronate + NADH + 4 H+  (cytosol)
   Genes: sst:SSUST3_0748

29. Glycodeoxycholate amidohydrolase (rxn03094_c), EC 3.5.1.24
   Glycodeoxycholate + H2O ⇌ Deoxycholate + Glycine  (cytosol)
   Genes: metg:HT051_02635

30. tRNA uridine 5-carboxymethylaminomethyl modification (rxn14208_c)
   5-Formyltetrahydrofolate + tRNA containing s2U + Glycine + AH2 ⇌ tRNA containing cnm5s2U + H2O + Tetrahydrofolate + A  (cytosol)
   Genes: drm:Dred_3324 or stem:CLM74_21280

31. Threonine dehydrogenase (rxn13143_c)
   H2O + NAD + L-Threonine ⇌ NADH + Acetate + Glycine + 2 H+  (cytosol)

32. O3-Acetyl-L-serine acetate-lyase (adding hydrogen sulfide) (rxn33241_c), EC 2.5.1.47, 2.5.1.49
   H2S2O3 + O-Acetyl-L-serine + trdrd ⇌ Acetate + H+ + Sulfite + L-Cysteine + trdox  (cytosol)
   Genes: pfla:Pflav_073950 or gvh:HMPREF9231_0553

33. R02818 (rxn15366_c)
   L-Cysteine → L-Serine  (cytosol)

34. L-serine:tRNASec ligase (AMP-forming) (rxn31730_c), EC 6.1.1.11
   tRNA(Sec) + ATP + L-Serine ⇌ L-Seryl-tRNA(Sec) + 2 ADP + PPi + AMP  (cytosol)
   Genes: gvg:HMPREF0421_20415

35. biotin synthase (ala-L producing) (rxn10089_c)
   L-Cysteine + Dethiobiotin → L-Alanine + 2 H+ + BIOT  (cytosol)

36. Cofactor Pool (cofactor_rxn)
   0.005 Na+ + 0.005 BIOT + 0.005 PAN + 0.005 Pyridoxol + 0.005 Folate + 0.005 Nicotinamide + 0.005 ABEE + 0.005 Riboflavin + 0.005 Thiamin + 0.005 Co2+ + 0.005 Mn2+ + 0.005 Mg + 0.005 Ca2+ + 0.005 Fe2+ + 0.005 K+ + 0.005 Cl- + 0.005 Acetyl-CoA + 0.0005 CoA + 0.0005 FAD + 0.005 NAD + 0.005 NADH + 0.005 NADP + 0.005 NADPH + 0.005 ATP + 0.005 ADP + 0.5 Phosphate + 0.005 PPi + 0.005 GTP + 0.005 GDP → Cofactor Pool  (cytosol)

37. Taurodeoxycholate amidohydrolase (rxn03095_c), EC 3.5.1.24
   Taurodeoxycholate + H2O ⇌ Taurine + Deoxycholate  (cytosol)
   Genes: metg:HT051_02635

38. Glucose 6-Phosphate Dehydrogenase (G6P-A) (rxn35355_c), EC 1.1.1.49
   NADP + 6-O-phosphonato-alpha-D-glucopyranose ⇌ NADPH + H+ + 6-phospho-D-glucono-1-5-lactone  (cytosol)
   Genes: gvg:HMPREF0421_21326

39. 2-dehydro-L-idonate:NADP+ 5-oxidoreductase (rxn15833_c), EC 1.1.1.274
   2-Dehydro-D-galactonate + NADP ⇌ 2,5-diketo-D-gluconate + NADPH + H+  (cytosol)
   Genes: gvg:HMPREF0421_20375

40. Fructokinase (rxn33497_c), EC 2.7.1.1, 2.7.1.4
   ATP + D-Fructose ⇌ ADP + H+ + D-fructose-6-phosphate  (cytosol)
   Genes: gvh:HMPREF9231_0350

41. (Deoxyribonucleotide)n:5'-phospho-(deoxyribonucleotide)m ligase (AMP-forming, NMN-forming) (rxn15043_c), EC 6.5.1.2
   DNA 5'-phosphate + NAD ⇌ DNA + AMP + Nicotinamide ribonucleotide  (cytosol)
   Genes: rum:CK1_05510 or gvg:HMPREF0421_20836

42. (Deoxyribonucleotide)n:5'-phospho-(deoxyribonucleotide)m ligase (AMP-forming) (rxn15042_c), EC 6.5.1.1
   DNA 5'-phosphate + ATP ⇌ PPi + AMP + DNA  (cytosol)
   Genes: pek:FFJ24_021275

43. Atp:L-Selenomethione S-Adenosyltransferase (rxn03264_c), EC 2.5.1.6
   H2O + ATP + Selenomethionine ⇌ Se-Adenosylselenomethionine + Phosphate + PPi + H+  (cytosol)
   Genes: gvh:HMPREF9231_0802

44. Se-Adenosylselenohomocysteine hydrolase (rxn03378_c), EC 3.3.1.1
   Se-Adenosylselenohomocysteine + H2O ⇌ Selenohomocysteine + Adenosine  (cytosol)
   Genes: gvg:HMPREF0421_20382

45. acyl-ACP:1-acyl-sn-glycerol-3-phosphate 2-O-acyltransferase (rxn14402_c), EC 2.3.1.51
   Acyl-[acyl-carrier protein] + 1-Acyl-sn-glycerol 3-phosphate ⇌ 1,2-diacyl-sn-glycerol 3-phosphate + ACP  (cytosol)
   Genes: aey:CDG81_06980 or gvg:HMPREF0421_20601

46. glycoprotein-phosphatidylinositol phosphatidohydrolase (rxn07123_c), EC 3.1.4.50
   H2O ⇌ 1,2-diacyl-sn-glycerol 3-phosphate  (cytosol)

47. Butyryl [Acyl Carrier Protein] Malonyl [Acyl Carrier Protein] C Acyltransferase Decarboxylating (rxn31460_c)
   18 H+ + 15 Butyryl-ACP + 4 Malonyl-acyl-carrierprotein- ⇌ 4 CO2 + 4 3-Oxohexanoyl-[acp] + 15 ACP  (cytosol)

48. glycerol-3-phosphate acyltransferase (C14:0) (rxn08547_c), EC 2.3.1.15
   Glycerol-3-phosphate + Myristoyl-ACP ⇌ 1-tetradecanoyl-sn-glycerol 3-phosphate + ACP  (cytosol)

49. 1-tetradecanoyl-sn-glycerol 3-phosphate O-acyltransferase (n-C14:0) (rxn08084_c), EC 2.3.1.51
   1-tetradecanoyl-sn-glycerol 3-phosphate + H+ + Myristoyl-ACP ⇌ 1,2-ditetradecanoyl-sn-glycerol 3-phosphate + ACP  (cytosol)

50. rxn45209_c
   ATP + ocdca + ACP ⇌ PPi + AMP  (cytosol)

51. rxn43204_c
   ATP + L-Threonine + ACP ⇌ PPi + AMP  (cytosol)

52. diacylglycerol kinase (n-C14:0) (rxn08295_c), EC 2.7.1.107
   ATP + 1,2-Diacyl-sn-glycerol ditetradecanoyl ⇌ 1,2-ditetradecanoyl-sn-glycerol 3-phosphate + ADP  (cytosol)

53. CDP-Diacylglycerol pyrophostatase (n-C14:0) (rxn08200_c), EC 3.6.1.26
   CDP-1,2-ditetradecanoylglycerol + H2O ⇌ CMP + H+ + 1,2-ditetradecanoyl-sn-glycerol 3-phosphate  (cytosol)

54. biotin carboxylase (rxn34708_c), EC 6.3.4.14
   ATP + H2CO3 + Holo-[carboxylase] ⇌ Carboxybiotin-carboxyl-carrier protein + ADP + Phosphate + H+  (cytosol)
   Genes: gvg:HMPREF0421_21230

55. CTP,CTP,ATP:tRNA cytidylyl,cytidylyl,adenylyltransferase (rxn16219_c), EC 2.7.7.72
   tRNA precursor + ATP + 2 CTP ⇌ tRNA with a 3' CCA end + 3 PPi  (cytosol)
   Genes: chu:CHU_2535

56. ATP:tRNA adenylyltransferase (rxn16223_c), EC 2.7.7.72
   tRNA with a 3' CC + ATP ⇌ PPi + H+ + tRNA with a 3' CCA end  (cytosol)
   Genes: chu:CHU_2535

57. CTP:tRNA cytidylyltransferase (rxn16220_c), EC 2.7.7.72
   CTP + tRNA precursor ⇌ tRNA with a 3' cytidine + PPi  (cytosol)
   Genes: chu:CHU_2535

58. CTP:tRNA cytidylyltransferase (rxn16221_c), EC 2.7.7.72
   CTP + tRNA with a 3' cytidine ⇌ tRNA with a 3' CC + PPi + H+  (cytosol)
   Genes: chu:CHU_2535

59. R05617_c (rxn31476_c)
   14 Farnesylfarnesylgeraniol + 37 1-4-Dihydroxy-2-naphthoate ⇌ 27 CO2 + 14 PPi + 135 H+ + 47 2dmmq7  (cytosol)
   Genes: gvh:HMPREF9231_0993

60. (S)-2-Aceto-2-hydroxybutanoate pyruvate-lyase (carboxylating) (rxn31792_c), EC 2.2.1.6
   2-Oxobutyrate + 2-Hydroxyethyl-ThPP ⇌ 2-Aceto-2-hydroxybutanoate + TPP  (cytosol)
   Genes: gvh:HMPREF9231_0674

61. (S)-2-Acetolactate pyruvate-lyase (carboxylating) (rxn34626_c), EC 2.2.1.6
   2-Hydroxyethyl-ThPP + Pyruvate ⇌ (2S)-2-hydroxy-2-methyl-3-oxobutanoate + TPP  (cytosol)
   Genes: gvh:HMPREF9231_0674

62. 2-Acetolactate pyruvate-lyase (carboxylating) (rxn33391_c), EC 2.2.1.6
   Pyruvate + 2-Hydroxyethyl-ThPP ⇌ TPP + ALCTT  (cytosol)
   Genes: gvh:HMPREF9231_0674

63. TECA4S (rxn10197_c)
   30 UDP-N-acetyl-D-galactosamine + H2O + 30 UDP-glucose ⇌ tcam + 30 UDP + 30 H+ + 30 UMP  (cytosol)

64. Minor Teichoic Acid Synthesis (N=30) (rxn05263_c)
   30 H2O + 30 UDP-glucose + 30 UDP-N-acetyl-D-galactosamine ⇌ tcam + 30 UDP + 60 H+ + 30 UMP  (cytosol)

65. L-homocysteine hydrogen-sulfide-lyase (rxn14246_c), EC 4.4.1.2
   Homocysteine ⇌ 2-Aminobut-2-enoate + H+ + H2S  (cytosol)

66. Phospholipase A2 (phosphatidylglycerol, n-C18:0) (periplasm) (rxn09163_c), EC 3.1.1.4
   Phosphatidylglycerol dioctadecanoyl + H2O ⇌ 1-Acyl-sn-glycero-3-phosphoglycerol octadecanoyl + H+ + ocdca  (cytosol)

67. Fatty acid oxidation (octadecanoate:ubiquinone) (rxn13699_c)
   8 Ubiquinone-8 + 8 H2O + ATP + 8 NAD + 9 CoA + ocdca ⇌ 8 Ubiquinol-8 + 8 NADH + PPi + AMP + 9 Acetyl-CoA + 9 H+  (cytosol)

68. Fatty acid oxidation (n-C16:0) (rxn10104_c)
   7 FADH2 + 7 NADH + PPi + AMP + 8 Acetyl-CoA + 8 H+ → 7 H2O + ATP + 7 NAD + 8 CoA + 7 FAD + Palmitate  (cytosol)

69. Lysophospholipase L2 (2-acylglycerophosphotidate, n-C16:0) (rxn08820_c), EC 3.1.1.5
   2-hexadecanoyl-sn-glycerol 3-phosphate + H2O ⇌ 2 H+ + Glycerol-3-phosphate + Palmitate  (cytosol)

70. Phosphatidylglycerol synthase (n-C16:0) (rxn09111_c), EC 2.7.8.5
   CDP-1,2-dihexadecanoylglycerol + Glycerol-3-phosphate ⇌ Phosphatidylglycerophosphate dihexadecanoyl + CMP  (cytosol)

71. Lipid composition (lipid_rxn)
   0.005 Phosphatidylglycerophosphate ditetradecanoyl + 0.005 Phosphatidylglycerophosphate dihexadecanoyl + 0.005 Phosphatidylglycerol dioctadecanoyl + 0.005 Diglucosyl-1,2 dipalmitoylglycerol + 0.005 Diglucosyl-1,2 dimyristoylglycerol + 0.005 Monoglucosyl-1,2 dipalmitoylglycerol + 0.005 Monoglucosyl-1,2 dimyristoylglycerol → Lipid  (cytosol)

72. Phosphatidylglycerol synthase (n-C14:0) (rxn09109_c), EC 2.7.8.5
   CDP-1,2-ditetradecanoylglycerol + Glycerol-3-phosphate ⇌ CMP + Phosphatidylglycerophosphate ditetradecanoyl  (cytosol)

73. Phospholipase A1 (phosphatidate, n-C16:0) (periplasm) (rxn09126_c), EC 3.1.1.32
   H2O + 1,2-dihexadecanoyl-sn-glycerol 3-phosphate ⇌ H+ + Palmitate + 2-hexadecanoyl-sn-glycerol 3-phosphate  (cytosol)

74. fatty acid synthase (n-C18:0) (rxn09429_c)
   2 NADPH + 3 H+ + Malonyl-CoA + Palmitate → H2O + 2 NADP + CoA + CO2 + ocdca  (cytosol)

75. Lysophospholipase L1 (2-acylglycerophosphoglycerol, n-C18:0) (periplasm) (rxn08815_c), EC 3.1.1.5
   1-Acyl-sn-glycero-3-phosphoglycerol octadecanoyl + H2O ⇌ Glycerophosphoglycerol + H+ + ocdca  (cytosol)

76. 2-ISOPROPYLMALATESYN-RXN (rxn30571_c)
   Acetyl-CoA + 3-Methyl-2-oxobutanoate → 2-Isopropylmalate + CoA  (cytosol)

77. 3-isopropylmalate dehydrogenase (rxn13022_c)
   NAD + 2-Isopropylmalate → NADH + CO2 + 4MOP  (cytosol)

78. myristoyl-UDP-glucosyltransferase (monoglucosyl) (rxn10281_c)
   1,2-Diacyl-sn-glycerol ditetradecanoyl + UDP-glucose ⇌ UDP + Monoglucosyl-1,2 dimyristoylglycerol  (cytosol)

79. myristoyl-UDP-glucosyltransferase (diglucosyl) (rxn10272_c)
   Monoglucosyl-1,2 dimyristoylglycerol + UDP-glucose ⇌ Diglucosyl-1,2 dimyristoylglycerol + UDP  (cytosol)

80. rxn06477 (rxn06477_c)
   Cycloartenol ⇌ Zymosterol  (cytosol)

81. rxn03190 (rxn03190_c), EC 1.1.1.170, 1.1.1.270, 1.14.13.72
   2 CO2 + Zymosterol → 6 NADPH + 6 O2 + 6 H+  (cytosol)

82. DNA replication (dna_rxn)
   dATP + 0.5 dCTP + TTP + 0.5 dGTP + 4 ATP + H2O → DNA replication + 4 ADP + 4 Phosphate + PPi  (cytosol)

83. para-aminobenzoate synthetase component II (rxn11258_c)
   L-Glutamine + Chorismate → ABEE + Pyruvate + L-Glutamate + H+  (cytosol)

84. rxn07060 (rxn07060_c), EC 3.2.1.110
   H2O → L-Serine  (cytosol)

85. Pyridoxal 5'-Phosphate Synthase (Glutamine Hydrolyzing) (rxn23024_c), EC 4.3.3.6
   NH3 + ribose-5-phosphate + Glyceraldehyde3-phosphate → 4 H2O + Phosphate + Pyridoxal phosphate + H+  (cytosol)

86. acyl-CoA:malonyl-CoA C-acyltransferase (decarboxylating, oxoacyl- (rxn05017_c), EC 2.3.1.161
   Dihydromonacolin L → 11 NADPH + S-Adenosyl-L-methionine + Acetyl-CoA + 10 H+ + 8 Malonyl-CoA  (cytosol)

87. S-adenosyl-L-methionine:rRNA (guanine-N2-)-methyltransferase (rxn07214_c), EC 2.1.1.171, 2.1.1.172, 2.1.1.173
   S-Adenosyl-L-methionine + rRNA ⇌ rRNA containing N2-methylguanine + S-Adenosyl-homocysteine  (cytosol)
   Genes: dsf:UWK_00711 or lxy:O159_26620 or gvg:HMPREF0421_21145 or gvg:HMPREF0421_20525

88. S-Adenosyl-L-methionine:tRNA (guanine-N1-)-methyltransferase (rxn11548_c)
   S-Adenosyl-L-methionine + tRNA guanine ⇌ tRNA containing N1-methylguanine + S-Adenosyl-homocysteine + H+  (cytosol)
   Genes: gvg:HMPREF0421_21144

89. L-cystathionine cysteine-lyase (rxn14190_c), EC 4.4.1.1
   Cytidine → L-Cysteine + 2-Aminobut-2-enoate  (cytosol)

90. RNA transcription (rna_rxn)
   0.5 CTP + 0.5 UTP + 2 ATP + 0.5 GTP + H2O → RNA transcription + 2 ADP + 2 Phosphate + PPi  (cytosol)

91. Lysdh (rxn20059_c), EC 1.4.1.18
   NAD + L-Lysine → NADH + NH3 + 2 H+ + delta1-Piperideine-6-L-carboxylate  (cytosol)

92. dihydrodipicolinate reductase (rxn11223_c)
   delta1-Piperideine-6-L-carboxylate + NADP → Dihydrodipicolinate + NADPH + H+  (cytosol)

93. DIHYDRODIPICSYN-RXN (rxn30653_c)
   Dihydrodipicolinate → Pyruvate + L-Aspartate4-semialdehyde  (cytosol)

94. 2-(S-Glutathionyl)acetyl chloride:glutathione R-transferase (rxn04897_c), EC 2.5.1.18
   GSH + 2-(S-Glutathionyl)acetyl chloride ⇌ 2-(S-Glutathionyl)acetyl glutathione  (cytosol)

95. CDP-Diacylglycerol pyrophostatase (n-C16:0) (rxn08202_c), EC 3.6.1.26
   CDP-1,2-dihexadecanoylglycerol + H2O ⇌ 1,2-dihexadecanoyl-sn-glycerol 3-phosphate + CMP + H+  (cytosol)

96. CDP diacylglycerol inositon 3-phosphatidyltransferase (rxn10737_c)
   L-Inositol + CDP-1,2-dihexadecanoylglycerol ⇌ CMP + H+ + 1-Phosphatidyl-myo-inositol  (cytosol)

97. phospholipase C (rxn10633_c)
   H2O + 1-Phosphatidyl-myo-inositol ⇌ 1,2-Diacyl-sn-glycerol dihexadecanoyl + H+ + Inositol 1-phosphate  (cytosol)

98. palmitoyl-UDP-glucosyltransferase (monoglucosyl) (rxn10280_c)
   UDP-glucose + 1,2-Diacyl-sn-glycerol dihexadecanoyl ⇌ UDP + Monoglucosyl-1,2 dipalmitoylglycerol  (cytosol)

99. palmitoyl-UDP-glucosyltransferase (diglucosyl) (rxn10271_c)
   Monoglucosyl-1,2 dipalmitoylglycerol + UDP-glucose ⇌ Diglucosyl-1,2 dipalmitoylglycerol + UDP  (cytosol)

100. Urea Amidohydrolase (rxn31388_c)
   2 H2O + 2 Urea → 2 CO2 + 3 NH3  (cytosol)

101. Magnesium-Protoporphyrin Ix Monomethyl Ester (Oxidative) Cyclase (rxn23456_c), EC 1.14.13.81
   3 NADPH + 3 O2 + 2 H+ + Mg-Protoporphyrin IX 13-monomethyl ester ⇌ 5 H2O + 3 NADP + Divinylprotochlorophyllide  (cytosol)

102. UGT2_BS (rxn05284_c)
   3 UDP-glucose + 0.01 1,2-Diacyl-sn-glycerol ⇌ 0.01 t12dg_BS + 3 UDP + 3 H+  (cytosol)

103. UDP-glucosyltransferase (triglucosyl) (rxn12669_c)
   UDP-glucose + d12dg_BS ⇌ UDP + H+ + t12dg_BS  (cytosol)

104. UDP-glucosyltransferase (monoglucosyl) (rxn12667_c)
   UDP-glucose + 1,2-Diacyl-sn-glycerol ⇌ UDP + H+ + m12dg_BS  (cytosol)

105. UDP-glucosyltransferase (diglucosyl) (rxn12668_c)
   m12dg_BS + UDP-glucose ⇌ d12dg_BS + UDP + H+  (cytosol)

106. rxn41785_c, EC 1.17.1.11
   NAD + 2 Formate + 2 Oxidized-ferredoxins ⇌ NADH + 2 CO2 + H+ + 2 Reduced-ferredoxins  (cytosol)

107. rxn41598_c, EC 1.18.6.2
   40 H2O + 40 ATP + N2 + 12 Reduced-ferredoxins ⇌ 40 ADP + 40 Phosphate + 2 NH3 + 26 H+ + 3 H2 + 12 Oxidized-ferredoxins  (cytosol)

Genes: rpd:RPD_1153, gak:X907_0578, pmob:HG718_01310, abq:ABAZ39_06030, rpe:RPE_1761, azt:TSH58p_03810, dsf:UWK_00711, lxy:O159_26620, gvg:HMPREF0421_21145, gvg:HMPREF0421_20525, bsed:DN745_08300, mbu:Mbur_1899, gba:J421_2715, pcay:FRD00_28285, bmx:BMS_2753, cap:CLDAP_13880, vei:Veis_0353, lagg:B0E33_10030, gvh:HMPREF9231_0066, gvh:HMPREF9231_0383, con:TQ29_09885, gvg:HMPREF0421_21174, mro:MROS_1678, dge:Dgeo_0991, gvg:HMPREF0421_20440, fma:FMG_0874, gvg:HMPREF0421_21144, aft:BBF96_05200, lagl:BEN83_03485, cth:Cthe_0605, btm:MC28_3152, aur:HMPREF9243_1865, noa:BKM31_32915, now:GBF35_11770, kst:KSMBR1_2007, gvg:HMPREF0421_20492, dal:Dalk_2742, gvh:HMPREF9231_1307, gvg:HMPREF0421_20579, gvh:HMPREF9231_0650, gvg:HMPREF0421_20224, lacy:A4V08_23345, gvg:HMPREF0421_20414, ndv:NDEV_0103, gvh:HMPREF9231_0586, sst:SSUST3_0748, metg:HT051_02635, gvg:HMPREF0421_21326, gvg:HMPREF0421_20375, gvh:HMPREF9231_1385, alus:STSP2_02529, bbp:BBPR_0482, lrs:PX52LOC_03356, gvg:HMPREF0421_21247, gvh:HMPREF9231_0350, drm:Dred_3324, stem:CLM74_21280, rum:CK1_05510, gvg:HMPREF0421_20836, gvh:HMPREF9231_0802, pfla:Pflav_073950, gvh:HMPREF9231_0553, gvg:HMPREF0421_20382, gvg:HMPREF0421_20415, aey:CDG81_06980, gvg:HMPREF0421_20601, gvg:HMPREF0421_20204, gvg:HMPREF0421_21230, chu:CHU_2535, gvh:HMPREF9231_0993, gvh:HMPREF9231_0674, pek:FFJ24_021275